One subsystem of blankName (saracardoso/Metabolic_Models), a genome-scale metabolic model of Homo sapiens: 4034 reactions and 586 genes (part 5 of 20).

reaction | equation | compartment | EC | gene rule | PMID
MAR05596 | glycine [extracellular] + Na+ [extracellular] + proline [cytosol] => glycine [cytosol] + Na+ [cytosol] + proline [extracellular] | several | - | SLC7A6 or SLC7A5 | 14770309, 14770310
MAR05737 | glycine [cytosol] + Na+ [extracellular] + proline [extracellular] => glycine [extracellular] + Na+ [cytosol] + proline [cytosol] | several | - | SLC7A6 | 14770309, 14770310
MAR05598 | glycine [extracellular] + Na+ [extracellular] + valine [cytosol] => glycine [cytosol] + Na+ [cytosol] + valine [extracellular] | several | - | SLC7A6 or SLC7A5 | 14770309, 14770310
MAR05767 | glycine [cytosol] + Na+ [extracellular] + valine [extracellular] => glycine [extracellular] + Na+ [cytosol] + valine [cytosol] | several | - | SLC7A6 | 14770309, 14770310
MAR05599 | glycine [extracellular] + Na+ [extracellular] + threonine [cytosol] => glycine [cytosol] + Na+ [cytosol] + threonine [extracellular] | several | - | SLC7A6 or SLC7A5 | 14770309, 14770310
MAR05782 | glycine [cytosol] + Na+ [extracellular] + threonine [extracellular] => glycine [extracellular] + Na+ [cytosol] + threonine [cytosol] | several | - | SLC7A6 | 14770309, 14770310
MAR05600 | glycine [extracellular] + homoserine [cytosol] + Na+ [extracellular] => glycine [cytosol] + homoserine [extracellular] + Na+ [cytosol] | several | - | SLC7A6 or SLC7A5 | 14770309, 14770310
MAR05797 | glycine [cytosol] + homoserine [extracellular] + Na+ [extracellular] => glycine [extracellular] + homoserine [cytosol] + Na+ [cytosol] | several | - | SLC7A6 | 14770309, 14770310
MAR05601 | glycine [extracellular] + isoleucine [cytosol] + Na+ [extracellular] => glycine [cytosol] + isoleucine [extracellular] + Na+ [cytosol] | several | - | SLC7A6 or SLC7A5 | 14770309, 14770310
MAR05812 | glycine [cytosol] + isoleucine [extracellular] + Na+ [extracellular] => glycine [extracellular] + isoleucine [cytosol] + Na+ [cytosol] | several | - | SLC7A6 | 14770309, 14770310
MAR05827 | glycine [extracellular] + lysine [cytosol] + Na+ [extracellular] => glycine [cytosol] + lysine [extracellular] + Na+ [cytosol] | several | - | SLC7A6 | 14770309, 14770310
MAR05907 | glycine [cytosol] + lysine [extracellular] => glycine [extracellular] + lysine [cytosol] | several | - | SLC7A9 and SLC7A6 and SLC3A1 | 14770309, 14770310
MAR05829 | glycine [extracellular] + Na+ [extracellular] + ornithine [cytosol] => glycine [cytosol] + Na+ [cytosol] + ornithine [extracellular] | several | - | SLC7A6 | 14770309, 14770310
MAR05939 | glycine [cytosol] + ornithine [extracellular] => glycine [extracellular] + ornithine [cytosol] | several | - | SLC7A9 and SLC7A6 and SLC3A1 | 14770309, 14770310
MAR05830 | glycine [extracellular] + histidine [cytosol] + Na+ [extracellular] => glycine [cytosol] + histidine [extracellular] + Na+ [cytosol] | several | - | SLC7A6 | 14770309, 14770310
MAR07644 | D-alanine [cytosol] + glycine [extracellular] <=> D-alanine [extracellular] + glycine [cytosol] | several | - | SLC7A10 and SLC3A2 | -
MAR07645 | D-alanine [extracellular] + H+ [extracellular] => D-alanine [cytosol] + H+ [cytosol] | several | - | SLC36A1 | - Closed in the default model.
MAR07643 | D-alanine [cytosol] + glutamine [extracellular] => D-alanine [extracellular] + glutamine [cytosol] | several | - | SLC7A10 and SLC3A2 | - Closed in the default model.
MAR09190 | D-alanine [extracellular] => D-alanine [cytosol] | several | - | SLC7A10 and SLC3A2 | - Closed in the default model.
MAR07646 | D-alanine [cytosol] => D-alanine [peroxisome] | several | - | SLC36A1 | - Closed in the default model.
MAR05724 | glutamine [cytosol] + leucine [extracellular] + Na+ [extracellular] => glutamine [extracellular] + leucine [cytosol] + Na+ [cytosol] | several | - | SLC7A6 | 14770309, 14770310
MAR05625 | glutamine [extracellular] + leucine [cytosol] + Na+ [extracellular] => glutamine [cytosol] + leucine [extracellular] + Na+ [cytosol] | several | - | SLC7A6 or SLC7A5 | 14770309, 14770310
MAR05739 | glutamine [cytosol] + Na+ [extracellular] + proline [extracellular] => glutamine [extracellular] + Na+ [cytosol] + proline [cytosol] | several | - | SLC7A6 | 14770309, 14770310
MAR05626 | glutamine [extracellular] + Na+ [extracellular] + proline [cytosol] => glutamine [cytosol] + Na+ [cytosol] + proline [extracellular] | several | - | SLC7A6 or SLC7A5 | 14770309, 14770310
MAR05769 | glutamine [cytosol] + Na+ [extracellular] + valine [extracellular] => glutamine [extracellular] + Na+ [cytosol] + valine [cytosol] | several | - | SLC7A6 | 14770309, 14770310
MAR05628 | glutamine [extracellular] + Na+ [extracellular] + valine [cytosol] => glutamine [cytosol] + Na+ [cytosol] + valine [extracellular] | several | - | SLC7A6 or SLC7A5 | 14770309, 14770310
MAR05784 | glutamine [cytosol] + Na+ [extracellular] + threonine [extracellular] => glutamine [extracellular] + Na+ [cytosol] + threonine [cytosol] | several | - | SLC7A6 or SLC1A5 | 14770309, 14770310
MAR05629 | glutamine [extracellular] + Na+ [extracellular] + threonine [cytosol] => glutamine [cytosol] + Na+ [cytosol] + threonine [extracellular] | several | - | SLC7A6 or SLC1A5 | 14770309, 14770310
MAR05799 | glutamine [cytosol] + homoserine [extracellular] + Na+ [extracellular] => glutamine [extracellular] + homoserine [cytosol] + Na+ [cytosol] | several | - | SLC7A6 | 14770309, 14770310
MAR05630 | glutamine [extracellular] + homoserine [cytosol] + Na+ [extracellular] => glutamine [cytosol] + homoserine [extracellular] + Na+ [cytosol] | several | - | SLC7A6 or SLC7A5 | 14770309, 14770310
MAR05814 | glutamine [cytosol] + isoleucine [extracellular] + Na+ [extracellular] => glutamine [extracellular] + isoleucine [cytosol] + Na+ [cytosol] | several | - | SLC7A6 | 14770309, 14770310
MAR05631 | glutamine [extracellular] + isoleucine [cytosol] + Na+ [extracellular] => glutamine [cytosol] + isoleucine [extracellular] + Na+ [cytosol] | several | - | SLC7A6 or SLC7A5 | 14770309, 14770310
MAR05909 | glutamine [cytosol] + lysine [extracellular] => glutamine [extracellular] + lysine [cytosol] | several | - | SLC7A9 and SLC7A6 and SLC3A1 | 14770309, 14770310
MAR05837 | glutamine [extracellular] + lysine [cytosol] + Na+ [extracellular] => glutamine [cytosol] + lysine [extracellular] + Na+ [cytosol] | several | - | SLC7A6 | 14770309, 14770310
MAR05941 | glutamine [cytosol] + ornithine [extracellular] => glutamine [extracellular] + ornithine [cytosol] | several | - | SLC7A9 and SLC7A6 and SLC3A1 | 14770309, 14770310
MAR05839 | glutamine [extracellular] + Na+ [extracellular] + ornithine [cytosol] => glutamine [cytosol] + Na+ [cytosol] + ornithine [extracellular] | several | - | SLC7A6 | 14770309, 14770310
MAR05957 | glutamine [cytosol] + histidine [extracellular] => glutamine [extracellular] + histidine [cytosol] | several | - | SLC7A9 and SLC7A6 and SLC3A1 | 14770309, 14770310
MAR05840 | glutamine [extracellular] + histidine [cytosol] + Na+ [extracellular] => glutamine [cytosol] + histidine [extracellular] + Na+ [cytosol] | several | - | SLC7A6 | 14770309, 14770310
MAR05101 | glutamine [cytosol] + H+ [inner mitochondria] => glutamine [mitochondria] + H+ [mitochondria] | several | - | - | 11004451, 2015813 Closed in the default model.
MAR05102 | glutamine [mitochondria] + H+ [inner mitochondria] => glutamine [cytosol] + H+ [mitochondria] | several | - | - | - Closed in the default model.
L-Glutamine Transport via Electroneutral Transporter | glutamine [cytosol] => glutamine [mitochondria] | several | - | - | -
MAR05958 | histidine [extracellular] + serine [cytosol] => histidine [cytosol] + serine [extracellular] | several | - | SLC7A9 and SLC7A6 and SLC3A1 | 14770309, 14770310
MAR05845 | histidine [cytosol] + Na+ [extracellular] + serine [extracellular] => histidine [extracellular] + Na+ [cytosol] + serine [cytosol] | several | - | SLC7A6 | 14770309, 14770310
MAR05959 | histidine [extracellular] + methionine [cytosol] => histidine [cytosol] + methionine [extracellular] | several | - | SLC7A9 and SLC7A6 and SLC3A1 | 14770309, 14770310
MAR05850 | histidine [cytosol] + methionine [extracellular] + Na+ [extracellular] => histidine [extracellular] + methionine [cytosol] + Na+ [cytosol] | several | - | SLC7A6 | 14770309, 14770310
MAR05960 | histidine [extracellular] + tryptophan [cytosol] => histidine [cytosol] + tryptophan [extracellular] | several | - | SLC7A9 and SLC7A6 and SLC3A1 | 14770309, 14770310
MAR05855 | histidine [cytosol] + Na+ [extracellular] + tryptophan [extracellular] => histidine [extracellular] + Na+ [cytosol] + tryptophan [cytosol] | several | - | SLC7A6 | 14770309, 14770310
MAR05961 | histidine [extracellular] + phenylalanine [cytosol] => histidine [cytosol] + phenylalanine [extracellular] | several | - | SLC7A9 and SLC7A6 and SLC3A1 | 14770309, 14770310
MAR05860 | histidine [cytosol] + Na+ [extracellular] + phenylalanine [extracellular] => histidine [extracellular] + Na+ [cytosol] + phenylalanine [cytosol] | several | - | SLC7A6 | 14770309, 14770310
MAR05962 | histidine [extracellular] + tyrosine [cytosol] => histidine [cytosol] + tyrosine [extracellular] | several | - | SLC7A9 and SLC7A6 and SLC3A1 | 14770309, 14770310
MAR05865 | histidine [cytosol] + Na+ [extracellular] + tyrosine [extracellular] => histidine [extracellular] + Na+ [cytosol] + tyrosine [cytosol] | several | - | SLC7A6 | 14770309, 14770310
MAR05964 | histidine [extracellular] + leucine [cytosol] => histidine [cytosol] + leucine [extracellular] | several | - | SLC7A9 and SLC7A6 and SLC3A1 | 14770309, 14770310
MAR05875 | histidine [cytosol] + leucine [extracellular] + Na+ [extracellular] => histidine [extracellular] + leucine [cytosol] + Na+ [cytosol] | several | - | SLC7A6 | 14770309, 14770310
MAR05965 | histidine [extracellular] + proline [cytosol] => histidine [cytosol] + proline [extracellular] | several | - | SLC7A9 and SLC7A6 and SLC3A1 | 14770309, 14770310
MAR05880 | histidine [cytosol] + Na+ [extracellular] + proline [extracellular] => histidine [extracellular] + Na+ [cytosol] + proline [cytosol] | several | - | SLC7A6 | 14770309, 14770310
MAR05967 | histidine [extracellular] + valine [cytosol] => histidine [cytosol] + valine [extracellular] | several | - | SLC7A9 and SLC7A6 and SLC3A1 | 14770309, 14770310
MAR05890 | histidine [cytosol] + Na+ [extracellular] + valine [extracellular] => histidine [extracellular] + Na+ [cytosol] + valine [cytosol] | several | - | SLC7A6 | 14770309, 14770310
MAR05968 | histidine [extracellular] + threonine [cytosol] => histidine [cytosol] + threonine [extracellular] | several | - | SLC7A9 and SLC7A6 and SLC3A1 | 14770309, 14770310
MAR05895 | histidine [cytosol] + Na+ [extracellular] + threonine [extracellular] => histidine [extracellular] + Na+ [cytosol] + threonine [cytosol] | several | - | SLC7A6 | 14770309, 14770310
MAR05969 | histidine [extracellular] + homoserine [cytosol] => histidine [cytosol] + homoserine [extracellular] | several | - | SLC7A9 and SLC7A6 and SLC3A1 | 14770309, 14770310
MAR05900 | histidine [cytosol] + homoserine [extracellular] + Na+ [extracellular] => histidine [extracellular] + homoserine [cytosol] + Na+ [cytosol] | several | - | SLC7A6 | 14770309, 14770310
MAR05970 | histidine [extracellular] + isoleucine [cytosol] => histidine [cytosol] + isoleucine [extracellular] | several | - | SLC7A9 and SLC7A6 and SLC3A1 | 14770309, 14770310
MAR05905 | histidine [cytosol] + isoleucine [extracellular] + Na+ [extracellular] => histidine [extracellular] + isoleucine [cytosol] + Na+ [cytosol] | several | - | SLC7A6 | 14770309, 14770310
MAR06384 | H+ [cytosol] + histidine [extracellular] + Na+ [extracellular] => H+ [extracellular] + histidine [cytosol] + Na+ [cytosol] | several | - | SLC38A5 or SLC38A2 or SLC6A14 | 12845534 Closed in the default model.
MAR06303 | H+ [cytosol] + histidine [cytosol] + lysine [mitochondria] => H+ [mitochondria] + histidine [mitochondria] + lysine [cytosol] | several | - | SLC25A2 | 14598172 Closed in the default model.
MAR06304 | histidine [mitochondria] + lysine [cytosol] + H+ [inner mitochondria] => H+ [mitochondria] + histidine [cytosol] + lysine [mitochondria] | several | - | SLC25A2 | 14598172 Closed in the default model.
MAR06313 | H+ [cytosol] + histidine [cytosol] + ornithine [mitochondria] => H+ [mitochondria] + histidine [mitochondria] + ornithine [cytosol] | several | - | SLC25A15 or SLC25A2 | 14598172 Closed in the default model.
MAR06314 | histidine [mitochondria] + ornithine [cytosol] + H+ [inner mitochondria] => H+ [mitochondria] + histidine [cytosol] + ornithine [mitochondria] | several | - | SLC25A15 or SLC25A2 | 14598172 Closed in the default model.
MAR06316 | citrulline [mitochondria] + histidine [cytosol] + H+ [inner mitochondria] => citrulline [cytosol] + H+ [mitochondria] + histidine [mitochondria] | several | - | SLC25A2 | 14598172 Closed in the default model.
MAR06305 | citrulline [cytosol] + H+ [cytosol] + lysine [mitochondria] => citrulline [mitochondria] + H+ [mitochondria] + lysine [cytosol] | several | - | SLC25A2 | 14598172 Closed in the default model.
MAR06306 | citrulline [mitochondria] + lysine [cytosol] + H+ [inner mitochondria] => citrulline [cytosol] + H+ [mitochondria] + lysine [mitochondria] | several | - | SLC25A2 | 14598172 Closed in the default model.
MAR06315 | citrulline [cytosol] + histidine [mitochondria] + H+ [inner mitochondria] => citrulline [mitochondria] + H+ [mitochondria] + histidine [cytosol] | several | - | SLC25A2 | 14598172 Closed in the default model.
MAR06317 | citrulline [mitochondria] + ornithine [cytosol] + H+ [inner mitochondria] => citrulline [cytosol] + H+ [mitochondria] + ornithine [mitochondria] | several | - | SLC25A15 or SLC25A2 | 14598172 Closed in the default model.
MAR06318 | citrulline [cytosol] + H+ [cytosol] + ornithine [mitochondria] => citrulline [mitochondria] + H+ [mitochondria] + ornithine [cytosol] | several | - | SLC25A15 or SLC25A2 | 14598172 Closed in the default model.
MAR06327 | citrulline [mitochondria] + H+ [inner mitochondria] => citrulline [cytosol] + H+ [mitochondria] | several | - | SLC25A15 or SLC25A2 | 14598172, 8132483 Closed in the default model.
Amino Acid-Polyamine-Organocation (Apc) Tcdb:2.A.3.8.15 | citrulline [cytosol] + ornithine [extracellular] => citrulline [extracellular] + ornithine [cytosol] | several | - | SLC7A9 | 14770309, 14770310 Closed in the default model.
MAR05579 | lysine [cytosol] + ornithine [extracellular] <=> lysine [extracellular] + ornithine [cytosol] | several | - | SLC7A6 or SLC7A5 | 14770309, 14770310
MAR05071 | lysine [extracellular] => lysine [cytosol] | several | - | SLC7A2 or SLC38A4 or SLC7A1 or SLC7A3 | 17466261, 7718542, 10049700, 10072483, 10391915, 10574970, 11004451, 11311135, 11389679, 11557028, 11564694, 11742812, 11827462, 12117417, 12824232, 14574404, 14770310, 7690540, 9751058, 9759917, 12883891, 16288981, 1904693, 4424190, 6432599, 9868191, 15465786, 16082501 Closed in the default model.
MAR05842 | lysine [cytosol] + Na+ [extracellular] + serine [extracellular] => lysine [extracellular] + Na+ [cytosol] + serine [cytosol] | several | - | SLC7A6 or SLC3A1 or SLC7A7 | 14770309, 14770310 Closed in the default model.
MAR05910 | lysine [extracellular] + serine [cytosol] => lysine [cytosol] + serine [extracellular] | several | - | SLC7A9 and SLC7A6 and SLC3A1 | 14770309, 14770310
MAR05847 | lysine [cytosol] + methionine [extracellular] + Na+ [extracellular] => lysine [extracellular] + methionine [cytosol] + Na+ [cytosol] | several | - | SLC7A6 | 14770309, 14770310
MAR05911 | lysine [extracellular] + methionine [cytosol] => lysine [cytosol] + methionine [extracellular] | several | - | SLC7A9 and SLC7A6 and SLC3A1 | 14770309, 14770310
MAR05852 | lysine [cytosol] + Na+ [extracellular] + tryptophan [extracellular] => lysine [extracellular] + Na+ [cytosol] + tryptophan [cytosol] | several | - | SLC7A6 | 14770309, 14770310
MAR05912 | lysine [extracellular] + tryptophan [cytosol] => lysine [cytosol] + tryptophan [extracellular] | several | - | SLC7A9 and SLC7A6 and SLC3A1 | 14770309, 14770310
MAR05857 | lysine [cytosol] + Na+ [extracellular] + phenylalanine [extracellular] => lysine [extracellular] + Na+ [cytosol] + phenylalanine [cytosol] | several | - | SLC7A6 | 14770309, 14770310
MAR05913 | lysine [extracellular] + phenylalanine [cytosol] => lysine [cytosol] + phenylalanine [extracellular] | several | - | SLC7A9 and SLC7A6 and SLC3A1 | 14770309, 14770310
MAR05862 | lysine [cytosol] + Na+ [extracellular] + tyrosine [extracellular] => lysine [extracellular] + Na+ [cytosol] + tyrosine [cytosol] | several | - | SLC7A6 | 14770309, 14770310
MAR05914 | lysine [extracellular] + tyrosine [cytosol] => lysine [cytosol] + tyrosine [extracellular] | several | - | SLC7A9 and SLC7A6 and SLC3A1 | 14770309, 14770310
MAR05872 | leucine [extracellular] + lysine [cytosol] + Na+ [extracellular] => leucine [cytosol] + lysine [extracellular] + Na+ [cytosol] | several | - | SLC7A6 | 14770309, 14770310
MAR05085 | leucine [cytosol] => leucine [extracellular] | several | - | (SLC7A8 and SLC3A2) or SLC7A2 or SLC7A5 or SLC36A1 or SLC7A1 or SLC43A1 or SLC7A7 or SLC7A3 or SLC43A2 | 12930836, 16288981, 911815, 10049700, 10574970, 11389679, 11557028, 11564694, 12824232, 14574404 Closed in the default model.
MAR05315 | leucine [extracellular] + Na+ [extracellular] => leucine [cytosol] + Na+ [cytosol] | several | - | SLC7A2 or SLC6A15 or SLC38A1 or SLC38A2 or SLC38A4 or SLC7A1 or SLC7A3 or SLC3A2 or SLC6A19 or SLC6A14 | 12930836, 17322374 Closed in the default model.
MAR05505 | leucine [cytosol] + serine [extracellular] <=> leucine [extracellular] + serine [cytosol] | several | - | SLC7A5 | 14770309, 14770310
MAR05516 | leucine [cytosol] + methionine [extracellular] <=> leucine [extracellular] + methionine [cytosol] | several | - | SLC7A5 and SLC3A2 | 14770309, 14770310
MAR05526 | leucine [cytosol] + tryptophan [extracellular] <=> leucine [extracellular] + tryptophan [cytosol] | several | - | SLC7A5 | 14770309, 14770310
MAR05543 | leucine [cytosol] + tyrosine [extracellular] <=> leucine [extracellular] + tyrosine [cytosol] | several | - | SLC7A5 | 14770309, 14770310
MAR05557 | leucine [cytosol] + proline [extracellular] <=> leucine [extracellular] + proline [cytosol] | several | - | SLC7A5 | 14770309, 14770310
MAR05559 | leucine [cytosol] + valine [extracellular] <=> leucine [extracellular] + valine [cytosol] | several | - | SLC7A5 | 14770309, 14770310
MAR05560 | leucine [cytosol] + threonine [extracellular] <=> leucine [extracellular] + threonine [cytosol] | several | - | SLC7A5 | 14770309, 14770310
MAR05561 | homoserine [cytosol] + leucine [extracellular] <=> homoserine [extracellular] + leucine [cytosol] | several | - | SLC7A5 | 14770309, 14770310
MAR05441 | homoserine [cytosol] <=> homoserine [extracellular] | several | - | SLC43A1 | 12930836, 16288981, 911815, 10049700, 10574970, 11389679, 11557028, 11564694, 12824232, 14574404
MAR05510 | homoserine [cytosol] + serine [extracellular] <=> homoserine [extracellular] + serine [cytosol] | several | - | SLC7A5 | 14770309, 14770310
MAR05521 | homoserine [cytosol] + methionine [extracellular] <=> homoserine [extracellular] + methionine [cytosol] | several | - | SLC7A5 | 14770309, 14770310
MAR05548 | homoserine [cytosol] + tyrosine [extracellular] <=> homoserine [extracellular] + tyrosine [cytosol] | several | - | SLC7A5 | 14770309, 14770310
MAR05566 | homoserine [cytosol] + proline [extracellular] <=> homoserine [extracellular] + proline [cytosol] | several | - | SLC7A5 | 14770309, 14770310
MAR05573 | homoserine [cytosol] + valine [extracellular] <=> homoserine [extracellular] + valine [cytosol] | several | - | SLC7A5 | 14770309, 14770310
MAR05575 | homoserine [cytosol] + threonine [extracellular] <=> homoserine [extracellular] + threonine [cytosol] | several | - | SLC7A5 | 14770309, 14770310
MAR05577 | homoserine [cytosol] + isoleucine [extracellular] <=> homoserine [extracellular] + isoleucine [cytosol] | several | - | SLC7A5 | 14770309, 14770310
MAR05800 | homoserine [extracellular] + Na+ [extracellular] + serine [cytosol] => homoserine [cytosol] + Na+ [cytosol] + serine [extracellular] | several | - | SLC7A6 | 14770309, 14770310
MAR05531 | homoserine [cytosol] + tryptophan [extracellular] => homoserine [extracellular] + tryptophan [cytosol] | several | - | SLC7A5 or ABCA1 | 14770309, 14770310 Closed in the default model.
MAR05801 | homoserine [extracellular] + methionine [cytosol] + Na+ [extracellular] => homoserine [cytosol] + methionine [extracellular] + Na+ [cytosol] | several | - | SLC7A6 | 14770309, 14770310
MAR05540 | homoserine [cytosol] + phenylalanine [extracellular] => homoserine [extracellular] + phenylalanine [cytosol] | several | - | SLC7A5 or ABCA1 | 14770309, 14770310 Closed in the default model.
MAR05802 | homoserine [extracellular] + Na+ [extracellular] + tryptophan [cytosol] => homoserine [cytosol] + Na+ [cytosol] + tryptophan [extracellular] | several | - | SLC7A6 | 14770309, 14770310
MAR05645 | homoserine [cytosol] + Na+ [extracellular] + serine [extracellular] => homoserine [extracellular] + Na+ [cytosol] + serine [cytosol] | several | - | SLC7A6 or SLC7A5 | 14770309, 14770310
MAR05803 | homoserine [extracellular] + Na+ [extracellular] + phenylalanine [cytosol] => homoserine [cytosol] + Na+ [cytosol] + phenylalanine [extracellular] | several | - | SLC7A6 | 14770309, 14770310
MAR05660 | homoserine [cytosol] + methionine [extracellular] + Na+ [extracellular] => homoserine [extracellular] + methionine [cytosol] + Na+ [cytosol] | several | - | SLC7A6 or SLC7A5 | 14770309, 14770310
MAR05804 | homoserine [extracellular] + Na+ [extracellular] + tyrosine [cytosol] => homoserine [cytosol] + Na+ [cytosol] + tyrosine [extracellular] | several | - | SLC7A6 | 14770309, 14770310
MAR05675 | homoserine [cytosol] + Na+ [extracellular] + tryptophan [extracellular] => homoserine [extracellular] + Na+ [cytosol] + tryptophan [cytosol] | several | - | SLC7A6 or SLC7A5 | 14770309, 14770310
MAR05806 | homoserine [extracellular] + leucine [cytosol] + Na+ [extracellular] => homoserine [cytosol] + leucine [extracellular] + Na+ [cytosol] | several | - | SLC7A6 | 14770309, 14770310
MAR05690 | homoserine [cytosol] + Na+ [extracellular] + phenylalanine [extracellular] => homoserine [extracellular] + Na+ [cytosol] + phenylalanine [cytosol] | several | - | SLC7A6 | 14770309, 14770310
MAR05807 | homoserine [extracellular] + Na+ [extracellular] + proline [cytosol] => homoserine [cytosol] + Na+ [cytosol] + proline [extracellular] | several | - | SLC7A6 | 14770309, 14770310
MAR05705 | homoserine [cytosol] + Na+ [extracellular] + tyrosine [extracellular] => homoserine [extracellular] + Na+ [cytosol] + tyrosine [cytosol] | several | - | SLC7A6 | 14770309, 14770310
MAR05809 | homoserine [extracellular] + Na+ [extracellular] + valine [cytosol] => homoserine [cytosol] + Na+ [cytosol] + valine [extracellular] | several | - | SLC7A6 | 14770309, 14770310
MAR05735 | homoserine [cytosol] + leucine [extracellular] + Na+ [extracellular] => homoserine [extracellular] + leucine [cytosol] + Na+ [cytosol] | several | - | SLC7A6 | 14770309, 14770310
MAR05810 | homoserine [extracellular] + Na+ [extracellular] + threonine [cytosol] => homoserine [cytosol] + Na+ [cytosol] + threonine [extracellular] | several | - | SLC7A6 | 14770309, 14770310
MAR05750 | homoserine [cytosol] + Na+ [extracellular] + proline [extracellular] => homoserine [extracellular] + Na+ [cytosol] + proline [cytosol] | several | - | SLC7A6 | 14770309, 14770310
MAR05811 | homoserine [extracellular] + isoleucine [cytosol] + Na+ [extracellular] => homoserine [cytosol] + isoleucine [extracellular] + Na+ [cytosol] | several | - | SLC7A6 | 14770309, 14770310
MAR05780 | homoserine [cytosol] + Na+ [extracellular] + valine [extracellular] => homoserine [extracellular] + Na+ [cytosol] + valine [cytosol] | several | - | SLC7A6 | 14770309, 14770310
MAR05897 | homoserine [extracellular] + lysine [cytosol] + Na+ [extracellular] => homoserine [cytosol] + lysine [extracellular] + Na+ [cytosol] | several | - | SLC7A6 | 14770309, 14770310
MAR05795 | homoserine [cytosol] + Na+ [extracellular] + threonine [extracellular] => homoserine [extracellular] + Na+ [cytosol] + threonine [cytosol] | several | - | SLC7A6 | 14770309, 14770310
MAR05899 | homoserine [extracellular] + Na+ [extracellular] + ornithine [cytosol] => homoserine [cytosol] + Na+ [cytosol] + ornithine [extracellular] | several | - | SLC7A6 | 14770309, 14770310
MAR05826 | homoserine [cytosol] + isoleucine [extracellular] + Na+ [extracellular] => homoserine [extracellular] + isoleucine [cytosol] + Na+ [cytosol] | several | - | SLC7A6 | 14770309, 14770310
MAR06379 | homoserine [extracellular] + Na+ [extracellular] => homoserine [cytosol] + Na+ [cytosol] | several | - | SLC7A2 or SLC7A1 or SLC7A3 | 12845534, 10823827, 11452978, 15632147 Closed in the default model.
MAR05921 | homoserine [cytosol] + lysine [extracellular] => homoserine [extracellular] + lysine [cytosol] | several | - | SLC7A9 and SLC7A6 and SLC3A1 | 14770309, 14770310
MAR06383 | H+ [cytosol] + homoserine [extracellular] + Na+ [extracellular] => H+ [extracellular] + homoserine [cytosol] + Na+ [cytosol] | several | - | SLC7A2 or SLC7A1 or SLC7A3 | 12845534 Closed in the default model.
MAR05953 | homoserine [cytosol] + ornithine [extracellular] => homoserine [extracellular] + ornithine [cytosol] | several | - | SLC7A9 and SLC7A6 and SLC3A1 | 14770309, 14770310
MAR05844 | Na+ [extracellular] + ornithine [cytosol] + serine [extracellular] => Na+ [cytosol] + ornithine [extracellular] + serine [cytosol] | several | - | SLC7A6 | 14770309, 14770310
MAR05094 | ornithine [extracellular] => ornithine [cytosol] | several | - | SLC7A2 or SLC38A4 or SLC7A1 or SLC7A3 | 14770310, 11004451, 15465786, 16082501, 17466261, 7718542, 10049700, 10072483, 10391915, 10574970, 11311135, 11389679, 11557028, 11564694, 11742812, 11827462, 12117417, 12824232, 14574404, 7690540, 9751058, 9759917, 12883891, 16288981, 1904693, 4424190, 6432599, 9868191 Closed in the default model.
MAR05849 | methionine [extracellular] + Na+ [extracellular] + ornithine [cytosol] => methionine [cytosol] + Na+ [cytosol] + ornithine [extracellular] | several | - | SLC7A6 | 14770309, 14770310
MAR05500 | methionine [cytosol] + serine [extracellular] <=> methionine [extracellular] + serine [cytosol] | several | - | SLC7A5 | 14770309, 14770310
MAR05512 | methionine [cytosol] + tryptophan [extracellular] <=> methionine [extracellular] + tryptophan [cytosol] | several | - | SLC7A5 | 14770309, 14770310
MAR05513 | methionine [cytosol] + phenylalanine [extracellular] <=> methionine [extracellular] + phenylalanine [cytosol] | several | - | SLC7A5 | 14770309, 14770310
MAR05514 | methionine [cytosol] + tyrosine [extracellular] <=> methionine [extracellular] + tyrosine [cytosol] | several | - | SLC7A5 | 14770309, 14770310
MAR05517 | methionine [cytosol] + proline [extracellular] <=> methionine [extracellular] + proline [cytosol] | several | - | SLC7A5 | 14770309, 14770310
MAR05519 | methionine [cytosol] + valine [extracellular] <=> methionine [extracellular] + valine [cytosol] | several | - | SLC7A5 | 14770309, 14770310
MAR05520 | methionine [cytosol] + threonine [extracellular] <=> methionine [extracellular] + threonine [cytosol] | several | - | SLC7A5 | 14770309, 14770310
MAR05522 | isoleucine [cytosol] + methionine [extracellular] <=> isoleucine [extracellular] + methionine [cytosol] | several | - | SLC7A5 | 14770309, 14770310
MAR05511 | isoleucine [cytosol] + serine [extracellular] <=> isoleucine [extracellular] + serine [cytosol] | several | - | SLC7A5 | 14770309, 14770310
MAR05549 | isoleucine [cytosol] + tyrosine [extracellular] <=> isoleucine [extracellular] + tyrosine [cytosol] | several | - | SLC7A5 | 14770309, 14770310
MAR05562 | isoleucine [cytosol] + leucine [extracellular] <=> isoleucine [extracellular] + leucine [cytosol] | several | - | SLC7A5 | 14770309, 14770310
MAR05567 | isoleucine [cytosol] + proline [extracellular] <=> isoleucine [extracellular] + proline [cytosol] | several | - | SLC7A5 | 14770309, 14770310
MAR05574 | isoleucine [cytosol] + valine [extracellular] <=> isoleucine [extracellular] + valine [cytosol] | several | - | SLC7A5 | 14770309, 14770310
MAR05576 | isoleucine [cytosol] + threonine [extracellular] <=> isoleucine [extracellular] + threonine [cytosol] | several | - | SLC7A5 | 14770309, 14770310
MAR05815 | isoleucine [extracellular] + Na+ [extracellular] + serine [cytosol] => isoleucine [cytosol] + Na+ [cytosol] + serine [extracellular] | several | - | SLC7A6 | 14770309, 14770310
MAR05532 | isoleucine [cytosol] + tryptophan [extracellular] => isoleucine [extracellular] + tryptophan [cytosol] | several | - | SLC7A5 or ABCA1 | 14770309, 14770310 Closed in the default model.
MAR05816 | isoleucine [extracellular] + methionine [cytosol] + Na+ [extracellular] => isoleucine [cytosol] + methionine [extracellular] + Na+ [cytosol] | several | - | SLC7A6 | 14770309, 14770310
MAR05541 | isoleucine [cytosol] + phenylalanine [extracellular] => isoleucine [extracellular] + phenylalanine [cytosol] | several | - | SLC7A5 or ABCA1 | 14770309, 14770310 Closed in the default model.
MAR05817 | isoleucine [extracellular] + Na+ [extracellular] + tryptophan [cytosol] => isoleucine [cytosol] + Na+ [cytosol] + tryptophan [extracellular] | several | - | SLC7A6 | 14770309, 14770310
MAR05646 | isoleucine [cytosol] + Na+ [extracellular] + serine [extracellular] => isoleucine [extracellular] + Na+ [cytosol] + serine [cytosol] | several | - | SLC7A6 or SLC7A5 | 14770309, 14770310
MAR05818 | isoleucine [extracellular] + Na+ [extracellular] + phenylalanine [cytosol] => isoleucine [cytosol] + Na+ [cytosol] + phenylalanine [extracellular] | several | - | SLC7A6 | 14770309, 14770310
MAR05661 | isoleucine [cytosol] + methionine [extracellular] + Na+ [extracellular] => isoleucine [extracellular] + methionine [cytosol] + Na+ [cytosol] | several | - | SLC7A6 or SLC7A5 | 14770309, 14770310
MAR05819 | isoleucine [extracellular] + Na+ [extracellular] + tyrosine [cytosol] => isoleucine [cytosol] + Na+ [cytosol] + tyrosine [extracellular] | several | - | SLC7A6 | 14770309, 14770310
MAR05676 | isoleucine [cytosol] + Na+ [extracellular] + tryptophan [extracellular] => isoleucine [extracellular] + Na+ [cytosol] + tryptophan [cytosol] | several | - | SLC7A6 or SLC7A5 | 14770309, 14770310
MAR05821 | isoleucine [extracellular] + leucine [cytosol] + Na+ [extracellular] => isoleucine [cytosol] + leucine [extracellular] + Na+ [cytosol] | several | - | SLC7A6 | 14770309, 14770310
MAR05691 | isoleucine [cytosol] + Na+ [extracellular] + phenylalanine [extracellular] => isoleucine [extracellular] + Na+ [cytosol] + phenylalanine [cytosol] | several | - | SLC7A6 | 14770309, 14770310
MAR05822 | isoleucine [extracellular] + Na+ [extracellular] + proline [cytosol] => isoleucine [cytosol] + Na+ [cytosol] + proline [extracellular] | several | - | SLC7A6 | 14770309, 14770310
MAR05706 | isoleucine [cytosol] + Na+ [extracellular] + tyrosine [extracellular] => isoleucine [extracellular] + Na+ [cytosol] + tyrosine [cytosol] | several | - | SLC7A6 | 14770309, 14770310
MAR05824 | isoleucine [extracellular] + Na+ [extracellular] + valine [cytosol] => isoleucine [cytosol] + Na+ [cytosol] + valine [extracellular] | several | - | SLC7A6 | 14770309, 14770310
MAR05736 | isoleucine [cytosol] + leucine [extracellular] + Na+ [extracellular] => isoleucine [extracellular] + leucine [cytosol] + Na+ [cytosol] | several | - | SLC7A6 | 14770309, 14770310
MAR05825 | isoleucine [extracellular] + Na+ [extracellular] + threonine [cytosol] => isoleucine [cytosol] + Na+ [cytosol] + threonine [extracellular] | several | - | SLC7A6 | 14770309, 14770310
MAR05751 | isoleucine [cytosol] + Na+ [extracellular] + proline [extracellular] => isoleucine [extracellular] + Na+ [cytosol] + proline [cytosol] | several | - | SLC7A6 | 14770309, 14770310
MAR05902 | isoleucine [extracellular] + lysine [cytosol] + Na+ [extracellular] => isoleucine [cytosol] + lysine [extracellular] + Na+ [cytosol] | several | - | SLC7A6 | 14770309, 14770310
MAR05781 | isoleucine [cytosol] + Na+ [extracellular] + valine [extracellular] => isoleucine [extracellular] + Na+ [cytosol] + valine [cytosol] | several | - | SLC7A6 | 14770309, 14770310
MAR05904 | isoleucine [extracellular] + Na+ [extracellular] + ornithine [cytosol] => isoleucine [cytosol] + Na+ [cytosol] + ornithine [extracellular] | several | - | SLC7A6 | 14770309, 14770310
MAR05796 | isoleucine [cytosol] + Na+ [extracellular] + threonine [extracellular] => isoleucine [extracellular] + Na+ [cytosol] + threonine [cytosol] | several | - | SLC7A6 | 14770309, 14770310
MAR09594 | chloride [extracellular] + isoleucine [extracellular] + 2 Na+ [extracellular] => chloride [cytosol] + isoleucine [cytosol] + 2 Na+ [cytosol] | several | - | SLC6A9 or SLC6A14 | - Closed in the default model.
MAR05922 | isoleucine [cytosol] + lysine [extracellular] => isoleucine [extracellular] + lysine [cytosol] | several | - | SLC7A9 and SLC7A6 and SLC3A1 | 14770309, 14770310
Iso-Leucine Transport by B0At3 | chloride [extracellular] + isoleucine [extracellular] + Na+ [extracellular] => chloride [cytosol] + isoleucine [cytosol] + Na+ [cytosol] | several | - | CLTRN and SLC6A18 | - Closed in the default model.
MAR05954 | isoleucine [cytosol] + ornithine [extracellular] => isoleucine [extracellular] + ornithine [cytosol] | several | - | SLC7A9 and SLC7A6 and SLC3A1 | 14770309, 14770310
MAR05854 | Na+ [extracellular] + ornithine [cytosol] + tryptophan [extracellular] => Na+ [cytosol] + ornithine [extracellular] + tryptophan [cytosol] | several | - | SLC7A6 | 14770309, 14770310
MAR05942 | ornithine [extracellular] + serine [cytosol] => ornithine [cytosol] + serine [extracellular] | several | - | SLC7A9 and SLC7A6 and SLC3A1 | 14770309, 14770310
MAR05859 | Na+ [extracellular] + ornithine [cytosol] + phenylalanine [extracellular] => Na+ [cytosol] + ornithine [extracellular] + phenylalanine [cytosol] | several | - | SLC7A6 | 14770309, 14770310
MAR05943 | methionine [cytosol] + ornithine [extracellular] => methionine [extracellular] + ornithine [cytosol] | several | - | SLC7A9 and SLC7A6 and SLC3A1 | 14770309, 14770310
MAR05650 | methionine [extracellular] + Na+ [extracellular] + serine [cytosol] => methionine [cytosol] + Na+ [cytosol] + serine [extracellular] | several | - | SLC7A6 or SLC7A5 | 14770309, 14770310
MAR05635 | methionine [cytosol] + Na+ [extracellular] + serine [extracellular] => methionine [extracellular] + Na+ [cytosol] + serine [cytosol] | several | - | SLC7A6 or SLC7A5 | 14770309, 14770310
MAR05651 | methionine [extracellular] + Na+ [extracellular] + tryptophan [cytosol] => methionine [cytosol] + Na+ [cytosol] + tryptophan [extracellular] | several | - | SLC7A6 or SLC7A5 | 14770309, 14770310
MAR05666 | methionine [cytosol] + Na+ [extracellular] + tryptophan [extracellular] => methionine [extracellular] + Na+ [cytosol] + tryptophan [cytosol] | several | - | SLC7A6 or SLC7A5 | 14770309, 14770310
MAR05652 | methionine [extracellular] + Na+ [extracellular] + phenylalanine [cytosol] => methionine [cytosol] + Na+ [cytosol] + phenylalanine [extracellular] | several | - | SLC7A6 or SLC7A5 | 14770309, 14770310
MAR05681 | methionine [cytosol] + Na+ [extracellular] + phenylalanine [extracellular] => methionine [extracellular] + Na+ [cytosol] + phenylalanine [cytosol] | several | - | SLC7A6 | 14770309, 14770310
MAR05653 | methionine [extracellular] + Na+ [extracellular] + tyrosine [cytosol] => methionine [cytosol] + Na+ [cytosol] + tyrosine [extracellular] | several | - | SLC7A6 or SLC7A5 | 14770309, 14770310
MAR05696 | methionine [cytosol] + Na+ [extracellular] + tyrosine [extracellular] => methionine [extracellular] + Na+ [cytosol] + tyrosine [cytosol] | several | - | SLC7A6 | 14770309, 14770310
MAR05655 | leucine [cytosol] + methionine [extracellular] + Na+ [extracellular] => leucine [extracellular] + methionine [cytosol] + Na+ [cytosol] | several | - | SLC7A6 or SLC7A5 | 14770309, 14770310
MAR05725 | leucine [extracellular] + Na+ [extracellular] + serine [cytosol] => leucine [cytosol] + Na+ [cytosol] + serine [extracellular] | several | - | SLC7A6 | 14770309, 14770310
MAR05535 | leucine [cytosol] + phenylalanine [extracellular] => leucine [extracellular] + phenylalanine [cytosol] | several | - | SLC7A5 or ABCA1 | 14770309, 14770310 Closed in the default model.
MAR05726 | leucine [extracellular] + methionine [cytosol] + Na+ [extracellular] => leucine [cytosol] + methionine [extracellular] + Na+ [cytosol] | several | - | SLC7A6 | 14770309, 14770310
MAR05640 | leucine [cytosol] + Na+ [extracellular] + serine [extracellular] => leucine [extracellular] + Na+ [cytosol] + serine [cytosol] | several | - | SLC7A6 or SLC7A5 | 14770309, 14770310
MAR05727 | leucine [extracellular] + Na+ [extracellular] + tryptophan [cytosol] => leucine [cytosol] + Na+ [cytosol] + tryptophan [extracellular] | several | - | SLC7A6 | 14770309, 14770310
MAR05670 | leucine [cytosol] + Na+ [extracellular] + tryptophan [extracellular] => leucine [extracellular] + Na+ [cytosol] + tryptophan [cytosol] | several | - | SLC7A6 or SLC7A5 | 14770309, 14770310
MAR05728 | leucine [extracellular] + Na+ [extracellular] + phenylalanine [cytosol] => leucine [cytosol] + Na+ [cytosol] + phenylalanine [extracellular] | several | - | SLC7A6 | 14770309, 14770310
MAR05685 | leucine [cytosol] + Na+ [extracellular] + phenylalanine [extracellular] => leucine [extracellular] + Na+ [cytosol] + phenylalanine [cytosol] | several | - | SLC7A6 | 14770309, 14770310
MAR05729 | leucine [extracellular] + Na+ [extracellular] + tyrosine [cytosol] => leucine [cytosol] + Na+ [cytosol] + tyrosine [extracellular] | several | - | SLC7A6 | 14770309, 14770310

Subsystem: Transport reactions